iECB_1328 (pascalaldo/bigg_models_data): Cofactor and Prosthetic Group Biosynthesis (part 2 of 2)
Organism: an organism or community that the file does not name
228 reactions and 180 genes.

109. coproporphyrinogen oxidase (O2 required), EC 1.3.3.3
   Coproporphyrinogen III + 2 H+ + O2 → 2 CO2 + Protoporphyrinogen IX + 2 H2O  (cytosol)
   Genes: ECB_02336

110. protoporphyrinogen oxidase (aerobic), EC 1.3.3.4
   Protoporphyrinogen IX + 1.5 O2 → 3 H2O + Protoporphyrin  (cytosol)
   Genes: ECB_03741

111. protoporphyrinogen oxidase (anaerobic), EC 1.3.3.4
   Protoporphyrinogen IX + 3 Fumarate → 3 Succinate + Protoporphyrin  (cytosol)
   Genes: ECB_03741

112. Oxygen Independent coproporphyrinogen-III oxidase, EC 1.3.98.3, 1.3.99.22
   Coproporphyrinogen III + 2 S-Adenosyl-L-methionine → 2 CO2 + Protoporphyrinogen IX + 2 5'-Deoxyadenosine + 2 L-Methionine  (cytosol)
   Genes: ECB_03752

113. O-Phospho-4-hydroxy-L-threonine:2-oxoglutarate aminotransferase, EC 2.6.1.52
   L-Glutamate + 2-Oxo-3-hydroxy-4-phosphobutanoate ⇌ 2-Oxoglutarate + O-Phospho-4-hydroxy-L-threonine  (cytosol)
   Genes: ECB_00911

114. 2-succinyl-5-enolpyruvyl-6-hydroxy-3-cyclohexene-1-carboxylate synthase, EC 2.2.1.9
   H+ + Isochorismate + 2-Oxoglutarate → 2-succinyl-5-enolpyruvyl-6-hydroxy-3-cyclohexene-1-carboxylate + CO2  (cytosol)
   Genes: ECB_02191

115. 2-succinyl-6-hydroxy-2,4-cyclohexadiene 1-carboxylate synthase, EC 4.2.99.20
   2-succinyl-5-enolpyruvyl-6-hydroxy-3-cyclohexene-1-carboxylate → Pyruvate + 2-Succinyl-6-hydroxy-2,4-cyclohexadiene-1-carboxylate  (cytosol)
   Genes: ECB_02190

116. O-succinylbenzoate-CoA synthase, EC 4.2.1.113
   2-Succinyl-6-hydroxy-2,4-cyclohexadiene-1-carboxylate → o-Succinylbenzoate + H2O  (cytosol)
   Genes: ECB_02188

117. o-succinylbenzoate-CoA ligase, EC 6.2.1.26
   CoA + o-Succinylbenzoate + ATP → O-Succinylbenzoyl-CoA + Diphosphate + AMP  (cytosol)
   Genes: ECB_02187

118. 1,4-dihydroxy-2-napthoyl-CoA synthase
   O-Succinylbenzoyl-CoA + H+ → H2O + 1,4-dihydroxy-2-napthoyl-CoA  (cytosol)
   Genes: ECB_02189

119. 1,4-dihydroxy-2-napthoyl-CoA thioesterase
   H2O + 1,4-dihydroxy-2-napthoyl-CoA → H+ + CoA + 1,4-Dihydroxy-2-naphthoate  (cytosol)
   Genes: ECB_00696

120. naphthoate synthase, EC 4.1.3.36
   O-Succinylbenzoyl-CoA → CoA + 1,4-Dihydroxy-2-naphthoate  (cytosol)
   Genes: ECB_02189

121. 4-Hydroxy-L-threonine synthase, EC 4.2.3, 4.2.3.1
   O-Phospho-4-hydroxy-L-threonine + H2O → Phosphate + 4-Hydroxy-L-threonine  (cytosol)
   Genes: ECB_00004

122. 4-Hydroxy-L-threonine kinase, EC 2.7.1
   ATP + 4-Hydroxy-L-threonine → O-Phospho-4-hydroxy-L-threonine + H+ + ADP  (cytosol)
   Genes: ECB_00003

123. 4-amino-2-methyl-5-phosphomethylpyrimidine synthetase
   5-amino-1-(5-phospho-D-ribosyl)imidazole + H2O + NAD+ → 3 H+ + NADH + 2 Formate + 4-Amino-2-methyl-5-phosphomethylpyrimidine  (cytosol)
   Genes: ECB_03871

124. phosphomethylpyrimidine kinase, EC 2.7.4.7
   ATP + 4-Amino-2-methyl-5-phosphomethylpyrimidine → 2-Methyl-4-amino-5-hydroxymethylpyrimidine diphosphate + ADP  (cytosol)
   Genes: ECB_02031

125. 2-Methyl-4-amino-5-hydroxymethylpyrimidine diphosphatase
   2-Methyl-4-amino-5-hydroxymethylpyrimidine diphosphate + H2O → H+ + Phosphate + 4-Amino-2-methyl-5-phosphomethylpyrimidine  (cytosol)
   Genes: ECB_00398 or ECB_01132

126. aspartate 1-decarboxylase, EC 4.1.1.11, 4.1.1.15
   L-Aspartate + H+ → CO2 + beta-Alanine  (cytosol)
   Genes: ECB_00130

127. pantothenate synthase, EC 6.3.2.1
   beta-Alanine + (R)-Pantoate + ATP → H+ + (R)-Pantothenate + Diphosphate + AMP  (cytosol)
   Genes: ECB_00132

128. pantothenate kinase, EC 2.7.1.33
   (R)-Pantothenate + ATP → H+ + D-4'-Phosphopantothenate + ADP  (cytosol)
   Genes: ECB_03855

129. phosphopantothenate-cysteine ligase, EC 6.3.2.5
   CTP + L-Cysteine + D-4'-Phosphopantothenate → CMP + H+ + N-((R)-4-Phosphopantothenoyl)-L-cysteine + Diphosphate  (cytosol)
   Genes: ECB_03496

130. phosphopantothenoylcysteine decarboxylase, EC 4.1.1.36
   H+ + N-((R)-4-Phosphopantothenoyl)-L-cysteine → Pantetheine 4'-phosphate + CO2  (cytosol)
   Genes: ECB_03496

131. pantetheine-phosphate adenylyltransferase, EC 2.7.7.3
   Pantetheine 4'-phosphate + H+ + ATP → Dephospho-CoA + Diphosphate  (cytosol)
   Genes: ECB_03491

132. dephospho-CoA kinase, EC 2.7.1.24
   Dephospho-CoA + ATP → H+ + CoA + ADP  (cytosol)
   Genes: ECB_00103

133. triphosphoribosyl-dephospho-CoA synthase, EC 2.4.2.52
   Dephospho-CoA + ATP → 2'-(5''-triphosphoribosyl)-3'-dephospho-CoA + Adenine  (cytosol)
   Genes: ECB_00581

134. L-aspartate oxidase
   L-Aspartate + Ubiquinone-8 → H+ + Ubiquinol-8 + Iminoaspartate  (cytosol)
   Genes: ECB_02468

135. quinolinate synthase, EC 2.5.1.72
   Iminoaspartate + Dihydroxyacetone phosphate → Phosphate + 2 H2O + Quinolinate  (cytosol)
   Genes: ECB_00703

136. nicotinate-nucleotide diphosphorylase (carboxylating), EC 2.4.2.19
   2 H+ + 5-Phospho-alpha-D-ribose 1-diphosphate + Quinolinate → Nicotinate D-ribonucleotide + CO2 + Diphosphate  (cytosol)
   Genes: ECB_00108

137. Nicotinate-nucleotide dimethylbenzimidazole phosphoribosyltransferase, EC 2.4.2.21
   Nicotinate D-ribonucleotide + 5,6-Dimethylbenzimidazole → H+ + Nicotinate + N1-(5-Phospho-alpha-D-ribosyl)-5,6-dimethylbenzimidazole  (cytosol)
   Genes: ECB_01900

138. alpha-ribazole 5-phosphate phosphatase, EC 3.1.3.73
   H2O + N1-(5-Phospho-alpha-D-ribosyl)-5,6-dimethylbenzimidazole → N1-(alpha-D-ribosyl)-5,6-dimethylbenzimidazole + Phosphate  (cytosol)
   Genes: ECB_00607

139. Adenosylcobalamin 5'-phosphate synthase, EC 2.7.8.26
   N1-(alpha-D-ribosyl)-5,6-dimethylbenzimidazole + Adenosine-GDP-cobinamide → H+ + GMP + Adenosylcobalamin  (cytosol)
   Genes: ECB_01901

140. cob(I)alamin adenosyltransferase, EC 2.5.1.17
   H+ + ATP + Cob(I)alamin ⇌ Inorganic triphosphate + Adenosylcobalamin  (cytosol)
   Genes: ECB_01246

141. Cobinamide adenyltransferase, EC 2.5.1.17
   H+ + Cobinamide + ATP ⇌ Adenosyl cobinamide + Inorganic triphosphate  (cytosol)
   Genes: ECB_01246

142. Adenosyl cobinamide kinase, EC 2.7.1.156
   Adenosyl cobinamide + ATP → H+ + Adenosyl cobinamide phosphate + ADP  (cytosol)
   Genes: ECB_01902

143. Adenosyl cobinamide phosphate guanyltransferase, EC 2.7.7.62
   Adenosyl cobinamide phosphate + H+ + GTP → Adenosine-GDP-cobinamide + Diphosphate  (cytosol)
   Genes: ECB_01902

144. Adenosylcobalamin phosphate synthase
   Adenosine-GDP-cobinamide + N1-(5-Phospho-alpha-D-ribosyl)-5,6-dimethylbenzimidazole → H+ + GMP + Adenosylcobalamin-phosphate  (cytosol)
   Genes: ECB_01901

145. Adenosylcobalamin phosphate phosphatase
   H2O [periplasm] + Adenosylcobalamin-phosphate [cytosol] → Phosphate [periplasm] + Adenosylcobalamin [cytosol]
   Genes: ECB_00607

146. nicotinic acid mononucleotide pyrophosphorylase, EC 6.3.4.21
   Nicotinate + H2O + 5-Phospho-alpha-D-ribose 1-diphosphate + ATP → Nicotinate D-ribonucleotide + Phosphate + ADP + Diphosphate  (cytosol)
   Genes: ECB_00935

147. L-aspartate oxidase
   Menaquinone 8 + L-Aspartate → H+ + Menaquinol 8 + Iminoaspartate  (cytosol)
   Genes: ECB_02468

148. L-aspartate oxidase, EC 1.5.99
   L-Aspartate + Fumarate → H+ + Succinate + Iminoaspartate  (cytosol)
   Genes: ECB_02468

149. L-aspartate oxidase, EC 1.4.3.16
   L-Aspartate + O2 → H+ + Hydrogen peroxide + Iminoaspartate  (cytosol)
   Genes: ECB_02468

150. Chorismate pyruvate lyase, EC 4.1.3.40
   chorismate → 4-Hydroxybenzoate + Pyruvate  (cytosol)
   Genes: ECB_03911

151. cyclic pyranopterin monophosphate synthase, EC 4.1.99.18
   GTP + H2O → Diphosphate + cyclic pyranopterin monophosphate  (cytosol)
   Genes: ECB_00748 and ECB_00750

152. 3,4-Dihydroxy-2-butanone-4-phosphate synthase, EC 4.1.99.12
   D-Ribulose 5-phosphate → 3,4-dihydroxy-2-butanone 4-phosphate + Formate + H+  (cytosol)
   Genes: ECB_02913

153. riboflavin synthase, EC 2.5.1.78, 2.5.1.9
   3,4-dihydroxy-2-butanone 4-phosphate + 4-(1-D-Ribitylamino)-5-aminouracil → Phosphate + 6,7-Dimethyl-8-(1-D-ribityl)lumazine + 2 H2O  (cytosol)
   Genes: ECB_01633

154. riboflavin synthase, EC 2.5.1.9
   2 6,7-Dimethyl-8-(1-D-ribityl)lumazine → Riboflavin + 4-(1-D-Ribitylamino)-5-aminouracil  (cytosol)
   Genes: ECB_00363

155. flavin reductase, EC 1.5.1.30, 1.5.1.41
   H+ + NADPH + Riboflavin → NADP+ + Reduced riboflavin  (cytosol)
   Genes: ECB_03735 or (ECB_02608 and ECB_02609)

156. flavin reductase (NAD), EC 1.5.1.36, 1.5.1.41
   H+ + NADH + Riboflavin → Reduced riboflavin + NAD+  (cytosol)
   Genes: ECB_03735

157. riboflavin kinase, EC 2.7.1.26
   ATP + Riboflavin → H+ + ADP + FMN  (cytosol)
   Genes: ECB_00029

158. FMN adenylyltransferase, EC 2.7.7.2
   H+ + FMN + ATP → Diphosphate + FAD  (cytosol)
   Genes: ECB_00029

159. FMN reductase, EC 1.5.1.-, 1.5.1.36, 1.5.1.39
   H+ + NADH + FMN → Reduced FMN + NAD+  (cytosol)
   Genes: ECB_00941 or ECB_03735

160. FMN reductase, EC 1.5.1.-, 1.5.1.38, 1.5.1.39
   H+ + FMN + NADPH → Reduced FMN + NADP+  (cytosol)
   Genes: ECB_03735 or ECB_00941 or (ECB_02608 and ECB_02609)

161. 2,3-dihydroxybenzoylserine hydrolase
   H2O + 2,3-dihydroxybenzoylserine → 2,3-Dihydroxybenzoate + L-Serine  (cytosol)

162. 2,3-dihydro-2,3-dihydroxybenzoate dehydrogenase, EC 1.3.1.28
   2,3-Dihydro-2,3-dihydroxybenzoate + NAD+ ⇌ H+ + NADH + 2,3-Dihydroxybenzoate  (cytosol)
   Genes: ECB_00563

163. 2,3-dihydroxybenzoate adenylate synthase, EC 2.7.7.58
   H+ + 2,3-Dihydroxybenzoate + ATP → (2,3-Dihydroxybenzoyl)adenylate + Diphosphate  (cytosol)
   Genes: ECB_00561

164. enterochelin synthase
   3 (2,3-Dihydroxybenzoyl)adenylate + 3 L-seryl-AMP → 9 H+ + Enterochelin + 6 AMP  (cytosol)
   Genes: ECB_00549

165. (L-seryl)adenylate synthase
   H+ + L-Serine + ATP ⇌ L-seryl-AMP + Diphosphate  (cytosol)
   Genes: ECB_00553

166. 1-Deoxy-D-xylulose kinase, EC 2.7.1
   1-deoxy-D-xylulose + ATP → H+ + 1-deoxy-D-xylulose 5-phosphate + ADP  (cytosol)
   Genes: ECB_03416

167. Erythrose 4-phosphate dehydrogenase, EC 1.2.1.72
   H2O + NAD+ + D-Erythrose 4-phosphate ⇌ 2 H+ + NADH + 4-Phospho-D-erythronate  (cytosol)
   Genes: ECB_02758 or ECB_01748

168. Erythronate 4-phosphate (4per) dehydrogenase, EC 1.1.1.290
   4-Phospho-D-erythronate + NAD+ ⇌ H+ + NADH + 2-Oxo-3-hydroxy-4-phosphobutanoate  (cytosol)
   Genes: ECB_02245

169. FAD reductase, EC 1.5.1.36, 1.5.1.37, 1.5.1.45
   H+ + NADH + FAD → FADH2 + NAD+  (cytosol)
   Genes: ECB_03735

170. FAD reductase, EC 1.5.1.30, 1.5.1.45
   H+ + NADPH + FAD → FADH2 + NADP+  (cytosol)
   Genes: ECB_02608 and ECB_02609

171. GDP diphosphokinase, EC 2.7.6.5
   ATP + GDP → H+ + Guanosine 3',5'-bis(diphosphate) + AMP  (cytosol)
   Genes: ECB_02629 or ECB_03507

172. guanosine-3',5'-bis(diphosphate) 3'-diphosphatase, EC 3.1.7.2
   H2O + Guanosine 3',5'-bis(diphosphate) → GDP + Diphosphate  (cytosol)
   Genes: ECB_03507

173. glutathione hydralase (periplasmic), EC 3.4.19, 3.4.19.13
   Reduced glutathione + H2O → Cys-Gly + L-Glutamate  (periplasm)
   Genes: ECB_03296

174. GTP cyclohydrolase I, EC 3.5.4.16
   GTP + H2O → H+ + 2-Amino-4-hydroxy-6-(erythro-1,2,3-trihydroxypropyl)dihydropteridine triphosphate + Formate  (cytosol)
   Genes: ECB_02082

175. 6-carboxy-5,6,7,8-tetrahydropterin synthase, EC 4.1.2.50
   2-Amino-4-hydroxy-6-(erythro-1,2,3-trihydroxypropyl)dihydropteridine triphosphate + H2O → H+ + 6-carboxy-5,6,7,8-tetrahydropterin + Inorganic triphosphate + Acetaldehyde  (cytosol)
   Genes: ECB_02610

176. 7-deaza-7-carboxyguanine synthase, EC 4.3.99.3
   6-carboxy-5,6,7,8-tetrahydropterin + H+ → 7-deaza-7-carboxyguanine + Ammonium  (cytosol)

177. 7-cyano-7-carbaguanine synthase, EC 6.3.4.20
   7-deaza-7-carboxyguanine + Ammonium + ATP → H+ + Phosphate + 7-cyano-7-carbaguanine + H2O + ADP  (cytosol)
   Genes: ECB_00396

178. 7-cyano-7-deazaguanine reductase, EC 1.7.1.13
   3 H+ + 7-cyano-7-carbaguanine + 2 NADPH → 7-aminomethyl-7-deazaguanine + 2 NADP+  (cytosol)
   Genes: ECB_02639

179. dihydroneopterin triphosphate 2'-epimerase, EC 5.1.99.
   2-Amino-4-hydroxy-6-(erythro-1,2,3-trihydroxypropyl)dihydropteridine triphosphate ⇌ dihydromonapterin-triphosphate  (cytosol)
   Genes: ECB_02228

180. Dihydroneopterin triphosphate pyrophosphatase, EC 3.6.1.67
   2-Amino-4-hydroxy-6-(erythro-1,2,3-trihydroxypropyl)dihydropteridine triphosphate + H2O → Dihydroneopterin monophosphate + H+ + Diphosphate  (cytosol)
   Genes: ECB_00100 or ECB_01836

181. Dihydroneopterin monophosphate dephosphorylase, EC 3.6.1, 3.6.1.-
   Dihydroneopterin monophosphate + H2O → Dihydroneopterin + Phosphate  (cytosol)

182. dihydroneopterin aldolase reversible, EC 4.1.2.25
   Dihydroneopterin ⇌ 6-hydroxymethyl dihydropterin + Glycolaldehyde  (cytosol)
   Genes: ECB_02928

183. 6-hydroxymethyl-dihydropterin pyrophosphokinase, EC 2.7.6.3
   6-hydroxymethyl dihydropterin + ATP → H+ + 6-hydroxymethyl-dihydropterin pyrophosphate + AMP  (cytosol)
   Genes: ECB_00141

184. Dihydroneopterin epimerase
   Dihydroneopterin ⇌ Dihydromonapterin  (cytosol)
   Genes: ECB_02928

185. Dihydromonapterin reductase
   H+ + Dihydromonapterin + NADPH → Tetrahydromonapterin + NADP+  (cytosol)
   Genes: ECB_01575

186. GTP cyclohydrolase II (25drapp), EC 3.5.4.25
   GTP + 3 H2O → 2 H+ + 2,5-Diamino-6-(ribosylamino)-4-(3H)-pyrimidinone 5'-phosphate + Formate + Diphosphate  (cytosol)
   Genes: ECB_01254

187. diaminohydroxyphosphoribosylaminopryrimidine deaminase (25drapp), EC 3.5.4.26
   H+ + 2,5-Diamino-6-(ribosylamino)-4-(3H)-pyrimidinone 5'-phosphate + H2O → 5-Amino-6-(5'-phosphoribosylamino)uracil + Ammonium  (cytosol)
   Genes: ECB_00362

188. 5-amino-6-(5-phosphoribosylamino)uracil reductase, EC 1.1.1.193
   H+ + 5-Amino-6-(5'-phosphoribosylamino)uracil + NADPH → 5-Amino-6-(5'-phosphoribitylamino)uracil + NADP+  (cytosol)
   Genes: ECB_00362

189. pyrimidine phosphatase, EC 3.1.3.-, 3.1.3.104
   H2O + 5-Amino-6-(5'-phosphoribitylamino)uracil → Phosphate + 4-(1-D-Ribitylamino)-5-aminouracil  (cytosol)

190. GTP diphosphokinase, EC 2.7.6.5
   GTP + ATP → H+ + AMP + Guanosine 3'-diphosphate 5'-triphosphate  (cytosol)
   Genes: ECB_02629

191. guanosine 3'-diphosphate 5'-triphosphate 3'-diphosphatase, EC 3.1.7.2
   H2O + Guanosine 3'-diphosphate 5'-triphosphate → GTP + Diphosphate  (cytosol)
   Genes: ECB_03507

192. guanosine-5'-triphosphate,3'-diphosphate diphosphatase, EC 3.6.1.11, 3.6.1.40
   H2O + Guanosine 3'-diphosphate 5'-triphosphate → H+ + Phosphate + Guanosine 3',5'-bis(diphosphate)  (cytosol)
   Genes: ECB_03657

193. hydroxyethylthiazole kinase, EC 2.7.1.50
   ATP + 4-Methyl-5-(2-hydroxyethyl)-thiazole → H+ + 4-Methyl-5-(2-phosphoethyl)-thiazole + ADP  (cytosol)
   Genes: ECB_02032

194. hydroxymethylpyrimidine kinase (ATP), EC 2.7.1.49
   4-Amino-5-hydroxymethyl-2-methylpyrimidine + ATP → H+ + ADP + 4-Amino-2-methyl-5-phosphomethylpyrimidine  (cytosol)
   Genes: ECB_02031 or ECB_02318

195. isochorismate synthase, EC 5.4.4.2
   chorismate ⇌ Isochorismate  (cytosol)
   Genes: ECB_02192

196. isochorismatase, EC 3.3.2.1
   Isochorismate + H2O → 2,3-Dihydro-2,3-dihydroxybenzoate + Pyruvate  (cytosol)
   Genes: ECB_00562

197. Isochorismate Synthase
   chorismate → Isochorismate  (cytosol)
   Genes: ECB_00560

198. Lipoate-ATP adenylate transferase, EC 2.7.7.63, 6.3.1.20
   Lipoate + ATP → lipoyl-AMP + Diphosphate  (cytosol)
   Genes: ECB_04262

199. Lipoyl-adenylate protein ligase
   lipoyl-AMP → lipoate (protein bound) + AMP  (cytosol)
   Genes: ECB_04262

200. Lipoyl(octanoyl) transferase
   H+ + Octanoyl-ACP (n-C8:0ACP) → acyl carrier protein + octanoate (protein bound)  (cytosol)
   Genes: ECB_00599

201. Malonyl-CoA methyltransferase
   S-Adenosyl-L-methionine + Malonyl-CoA → malonyl-CoA methyl ester + S-Adenosyl-L-homocysteine  (cytosol)
   Genes: ECB_00744

202. 3-Oxo-glutaryl-[ACP] methyl ester synthase
   H+ + malonyl-CoA methyl ester + Malonyl-[acyl-carrier protein] → CO2 + CoA + 3-Oxo-glutaryl-[acyl-carrier protein] methyl ester  (cytosol)
   Genes: ECB_01087

203. 3-Oxo-glutaryl-[ACP] methyl ester reductase
   H+ + 3-Oxo-glutaryl-[acyl-carrier protein] methyl ester + NADPH → 3-Hydroxyglutaryl-[acyl-carrier protein] methyl ester + NADP+  (cytosol)
   Genes: ECB_01089

204. 3-Oxo-glutaryl-[ACP] methyl ester dehydratase, EC 4.2.1.59
   3-Hydroxyglutaryl-[acyl-carrier protein] methyl ester → Enoylglutaryl-[acyl-carrier protein] methyl ester + H2O  (cytosol)
   Genes: ECB_00178

205. Enoylglutaryl-[ACP] methyl ester reductase, EC 1.3.1.10
   H+ + NADPH + Enoylglutaryl-[acyl-carrier protein] methyl ester → Glutaryl-[acyl-carrier protein] methyl ester + NADP+  (cytosol)
   Genes: ECB_01265

206. 3-Oxo-pimeloyl-[ACP] methyl ester synthase
   H+ + Glutaryl-[acyl-carrier protein] methyl ester + Malonyl-[acyl-carrier protein] → acyl carrier protein + CO2 + 3-Oxo-pimeloyl-[acyl-carrier protein] methyl ester  (cytosol)
   Genes: ECB_02248

207. 3-Oxo-pimeloyl-[ACP] methyl ester reductase
   H+ + 3-Oxo-pimeloyl-[acyl-carrier protein] methyl ester + NADPH → NADP+ + 3-Hydroxypimeloyl-[acyl-carrier protein] methyl ester  (cytosol)
   Genes: ECB_01089

208. 3-Oxo-pimeloyl-[ACP] methyl ester dehydratase, EC 4.2.1.59
   3-Hydroxypimeloyl-[acyl-carrier protein] methyl ester → H2O + Enoylpimeloyl-[acyl-carrier protein] methyl ester  (cytosol)
   Genes: ECB_00178

209. Enoylpimeloyl-[ACP] methyl ester reductase, EC 1.3.1.10
   H+ + NADPH + Enoylpimeloyl-[acyl-carrier protein] methyl ester → Pimeloyl-[acyl-carrier protein] methyl ester + NADP+  (cytosol)
   Genes: ECB_01265

210. Pimeloyl-[ACP] methyl ester esterase, EC 3.1.1.85
   Pimeloyl-[acyl-carrier protein] methyl ester + H2O → Pimeloyl-[acyl-carrier protein] + Methanol  (cytosol)
   Genes: ECB_03264

211. 3-methyl-2-oxobutanoate hydroxymethyltransferase, EC 2.1.2.11
   5,10-Methylenetetrahydrofolate + H2O + 3-Methyl-2-oxobutanoate → 5,6,7,8-Tetrahydrofolate + 2-Dehydropantoate  (cytosol)
   Genes: ECB_00133

212. 2-dehydropantoate 2-reductase, EC 1.1.1.169
   H+ + 2-Dehydropantoate + NADPH → (R)-Pantoate + NADP+  (cytosol)
   Genes: ECB_00373 or ECB_03652

213. NAD diphosphatase, EC 3.6.1.22, 3.6.1.9
   H2O + NAD+ → 2 H+ + AMP + NMN  (cytosol)
   Genes: ECB_03873 or ECB_02311

214. nicotinamide-nucleotide adenylyltransferase, EC 2.7.7.1, 2.7.7.18
   H+ + ATP + NMN → NAD+ + Diphosphate  (cytosol)
   Genes: ECB_04266 or ECB_00608

215. nicotinamide-nucleotide amidase, EC 3.5.1.42
   H2O + NMN → Nicotinate D-ribonucleotide + Ammonium  (cytosol)

216. NMN nucleosidase, EC 3.2.2.14
   H2O + NMN → H+ + alpha-D-Ribose 5-phosphate + Nicotinamide  (cytosol)

217. nicotinamidase, EC 3.5.1.19
   H2O + Nicotinamide → Nicotinate + Ammonium  (cytosol)
   Genes: ECB_01737

218. NAD kinase, EC 2.7.1.23
   NAD+ + ATP → H+ + ADP + NADP+  (cytosol)
   Genes: ECB_02503

219. NAD nucleosidase, EC 3.2.2.5, 3.2.2.6, 3.5.1.-
   H2O + NAD+ → H+ + ADPribose + Nicotinamide  (cytosol)

220. NADP phosphatase, EC 3.1.3.-, 3.1.3.1, 3.1.3.2
   NADP+ + H2O → Phosphate + NAD+  (cytosol)

221. NAD synthase (nh3), EC 6.3.1.5, 6.3.5.1
   ATP + Deamino-NAD+ + Ammonium → H+ + NAD+ + Diphosphate + AMP  (cytosol)
   Genes: ECB_01709

222. Octanoate non-lipoylated apo domain ligase
   H+ + octanoate (n-C8:0) + ATP → octanoate (protein bound) + Diphosphate + AMP  (cytosol)
   Genes: ECB_04262

223. thiamine kinase, EC 2.7.1.89
   Thiamin + ATP → H+ + Thiamin monophosphate + ADP  (cytosol)
   Genes: ECB_01102

224. tyrosine lyase, EC 4.1.99.19
   L-Tyrosine + NADPH + S-Adenosyl-L-methionine → H+ + dehydroglycine + 5'-Deoxyadenosine + L-Methionine + p-Cresol + NADP+  (cytosol)
   Genes: ECB_03867

225. Biotin sulfoxide reductase
   H+ + d-biotin d-sulfoxide + NADH → H2O + NAD+ + Biotin  (cytosol)
   Genes: ECB_03401

226. nmn hydrolysis, EC 3.1.3.-, 3.1.3.5
   H2O + NMN → N-Ribosylnicotinamide + Phosphate  (extracellular space)
   Genes: ECB_02610

227. ribosylnicotinamide kinase, EC 2.7.1.22
   N-Ribosylnicotinamide + ATP → H+ + ADP + NMN  (cytosol)
   Genes: ECB_04266

228. Biotin sulfoxide reductase, EC 1.-.-.-
   d-biotin d-sulfoxide + H+ + NADPH → NADP+ + H2O + Biotin  (cytosol)
   Genes: ECB_03401